AGORA2 Roseburia nov ERR171282: Lysine metabolism
Organism: Roseburia nov ERR171282
5 reactions and 7 genes.

- LL-2,6-Diaminoheptanedioate + 2-Oxoglutarate ⇌ L-glutamate + Water + proton + 2,3,4,5-Tetrahydrodipicolinate in the cytosol. L,L-diaminopimelate aminotransferase (EC 2.6.1.83), encoded by ERR171282.contigs.RAST.CDS.1726.
- LL-2,6-Diaminoheptanedioate ⇌ meso-2,6-Diaminoheptanedioate in the cytosol. diaminopimelate epimerase (EC 5.1.1.7), encoded by ERR171282.contigs.RAST.CDS.2814 or ERR171282.contigs.RAST.CDS.2222 or ERR171282.contigs.RAST.CDS.303.
- meso-2,6-Diaminoheptanedioate + proton → Carbon dioxide + L-lysine in the cytosol. diaminopimelate decarboxylase (EC 4.1.1.20), encoded by ERR171282.contigs.RAST.CDS.221.
- proton + L-lysine → 1,5-Diaminopentane + Carbon dioxide in the cytosol. lysine decarboxylase (EC 4.1.1.18), encoded by ERR171282.contigs.RAST.CDS.1587 or ERR171282.contigs.RAST.CDS.2921.
- L-2-Amino-6-oxopimelate → Water + proton + 2,3,4,5-Tetrahydrodipicolinate in the cytosol. L-2-Amino-6-oxopimelate conversion to 2,3,4,5-Tetrahydrodipicolinate (spontaneous), no gene assigned.

Genes: ERR171282.contigs.RAST.CDS.1726, ERR171282.contigs.RAST.CDS.221, ERR171282.contigs.RAST.CDS.2814, ERR171282.contigs.RAST.CDS.2222, ERR171282.contigs.RAST.CDS.303, ERR171282.contigs.RAST.CDS.1587, ERR171282.contigs.RAST.CDS.2921